# Pantothenate and CoA biosynthesis - Salmonella enterica subsp. enterica serovar Typhi Ty21a
KEGG pathway sent00770
Organism: Salmonella enterica subsp. enterica serovar Typhi Ty21a (Prokaryotes > Bacteria > Enterobacteria > Salmonella)
Projected from a reference pathway through KEGG orthologs, so not all of it need apply to this organism.
Class: Metabolism > Metabolism of cofactors and vitamins

## Pantothenate biosynthesis, valine/L-aspartate => pantothenate (module M00119, complete in this genome)
Step 1: L-Valine <=> 3-Methyl-2-oxobutanoic acid. L-Valine + 2-Oxoglutarate <=> 3-Methyl-2-oxobutanoic acid + L-Glutamate (R01214, EC 2.6.1.42). Catalysed by branched-chain amino acid aminotransferase: TY21A_17185.
Step 2: 3-Methyl-2-oxobutanoic acid => 2-Dehydropantoate. 5,10-Methylenetetrahydrofolate + 3-Methyl-2-oxobutanoic acid + H2O <=> Tetrahydrofolate + 2-Dehydropantoate (R01226, EC 2.1.2.11). Catalysed by 3-methyl-2-oxobutanoate hydroxymethyltransferase: panB (TY21A_00940).
Step 3: 2-Dehydropantoate <=> (R)-Pantoate. (R)-Pantoate + NADP+ <=> 2-Dehydropantoate + NADPH + H+ (R02472, EC 1.1.1.169). Catalysed by 2-dehydropantoate 2-reductase: TY21A_01440, TY21A_12325.
Step 4: New starting compound: L-Aspartate => beta-Alanine. L-Aspartate <=> beta-Alanine + CO2 (R00489, EC 4.1.1.11). Catalysed by aspartate 1-decarboxylase: TY21A_00930.
Step 5: (R)-Pantoate + beta-Alanine => Pantothenate. ATP + (R)-Pantoate + beta-Alanine <=> AMP + Diphosphate + Pantothenate (R02473, EC 6.3.2.1). Catalysed by pantoate--beta-alanine ligase: panC (TY21A_00935).

## Coenzyme A biosynthesis, pantothenate => CoA (module M00120, complete in this genome)
Step 1: Pantothenate => D-4'-Phosphopantothenate. ATP + Pantothenate <=> ADP + D-4'-Phosphopantothenate (R03018, EC 2.7.1.33). Catalysed by type I pantothenate kinase: TY21A_17620.
Step 2: D-4'-Phosphopantothenate => (R)-4'-Phosphopantothenoyl-L-cysteine. CTP + D-4'-Phosphopantothenate + L-Cysteine <=> CMP + Diphosphate + (R)-4'-Phosphopantothenoyl-L-cysteine (R04231, EC 6.3.2.5). Catalysed by phosphopantothenoylcysteine decarboxylase / phosphopantothenate---cysteine ligase: TY21A_19250.
Step 3: (R)-4'-Phosphopantothenoyl-L-cysteine => Pantetheine 4'-phosphate. (R)-4'-Phosphopantothenoyl-L-cysteine <=> Pantetheine 4'-phosphate + CO2 (R03269, EC 4.1.1.36). Catalysed by phosphopantothenoylcysteine decarboxylase / phosphopantothenate---cysteine ligase: TY21A_19250.
Step 4: Pantetheine 4'-phosphate <=> Dephospho-CoA. ATP + Pantetheine 4'-phosphate <=> Diphosphate + Dephospho-CoA (R03035, EC 2.7.7.3). Catalysed by pantetheine-phosphate adenylyltransferase: coaD (TY21A_19275).
Step 5: Dephospho-CoA => CoA. ATP + Dephospho-CoA <=> ADP + CoA (R00130, EC 2.7.1.24). Catalysed by dephospho-CoA kinase: coaE (TY21A_00750).

## Further reactions
- Pantetheine 4'-phosphate <=> Dephospho-CoA. Dephospho-CoA + H2O <=> Pantetheine 4'-phosphate + AMP (R03036, EC 3.6.1.9). Catalysed by nucleoside triphosphate diphosphatase: mazG (TY21A_14435).
- CoA + Apo-[acyl-carrier protein] => Acyl-carrier protein + Adenosine 3',5'-bisphosphate. CoA + Apo-[acyl-carrier protein] <=> Adenosine 3',5'-bisphosphate + Acyl-carrier protein (R01625, EC 2.7.8.7, 2.7.8.-). Catalysed by holo-[acyl-carrier protein] synthase: acpS (TY21A_01420); 4'-phosphopantetheinyl transferase: TY21A_20035.
- Acyl-carrier protein => Pantetheine 4'-phosphate + Apo-[acyl-carrier protein]. Acyl-carrier protein + H2O <=> Pantetheine 4'-phosphate + Apo-[acyl-carrier protein] (R01623, EC 3.1.4.14). Catalysed by acyl carrier protein phosphodiesterase: TY21A_12480.
- Pyruvate => (S)-2-Acetolactate. (S)-2-Acetolactate + CO2 <=> 2 Pyruvate (R00226, EC 2.2.1.6). Catalysed by acetolactate synthase I/II/III large subunit: TY21A_00615, TY21A_17195, TY21A_18865; acetolactate synthase I/III small subunit: ilvH (TY21A_00620), TY21A_18870; acetolactate synthase II small subunit: ilvM (TY21A_17190).
- (S)-2-Acetolactate => (R)-2,3-Dihydroxy-3-methylbutanoate. (R)-2,3-Dihydroxy-3-methylbutanoate + NADP+ <=> (S)-2-Acetolactate + NADPH + H+ (R04439, EC 1.1.1.86). Catalysed by ketol-acid reductoisomerase: TY21A_17155.
- (R)-2,3-Dihydroxy-3-methylbutanoate => 3-Methyl-2-oxobutanoic acid. (R)-2,3-Dihydroxy-3-methylbutanoate <=> 3-Methyl-2-oxobutanoic acid + H2O (R04441, EC 4.2.1.9). Catalysed by dihydroxy-acid dehydratase: TY21A_17180.
- 5,6-Dihydrouracil <=> Uracil. 5,6-Dihydrouracil + NAD+ <=> Uracil + NADH + H+ (R00977, EC 1.3.1.1). Catalysed by dihydropyrimidine dehydrogenase (NAD+) subunit PreT: TY21A_03415.
- Pantetheine => Pantetheine 4'-phosphate. ATP + Pantetheine <=> ADP + Pantetheine 4'-phosphate (R02971, EC 2.7.1.33). Catalysed by type I pantothenate kinase: TY21A_17620.
- N-((R)-Pantothenoyl)-L-cysteine => (R)-4'-Phosphopantothenoyl-L-cysteine. ATP + N-((R)-Pantothenoyl)-L-cysteine <=> ADP + (R)-4'-Phosphopantothenoyl-L-cysteine (R04391, EC 2.7.1.33). Catalysed by type I pantothenate kinase: TY21A_17620.

## Compounds on the reference map, across all species
CoA; Pyruvate; L-Aspartate; Adenosine 3',5'-bisphosphate; L-Cysteine; beta-Alanine; Uracil; 3-Methyl-2-oxobutanoic acid; L-Valine; Acyl-carrier protein; 5,6-Dihydrouracil; (R)-Pantoate; Spermine; Pantetheine; Pantothenate; Dephospho-CoA; 2-Dehydropantoate; (R)-4-Dehydropantoate; (R)-3,3-Dimethylmalate; Pantetheine 4'-phosphate; 3-Ureidopropionate; D-4'-Phosphopantothenate; Apo-[acyl-carrier protein]; N-((R)-Pantothenoyl)-L-cysteine; (R)-2,3-Dihydroxy-3-methylbutanoate; (R)-4'-Phosphopantothenoyl-L-cysteine; 3-Aminopropanal; Pantothenol; (S)-2-Acetolactate; (R)-4-Phosphopantoate

## Modules complete in this genome
- Valine/isoleucine biosynthesis, pyruvate => valine / 2-oxobutanoate => isoleucine (M00019)
- Pantothenate biosynthesis, valine/L-aspartate => pantothenate (M00119)
- Coenzyme A biosynthesis, pantothenate => CoA (M00120)

## Related pathways
- Glycolysis / Gluconeogenesis; Pyrimidine metabolism; Alanine, aspartate and glutamate metabolism; Cysteine and methionine metabolism; Arginine and proline metabolism; beta-Alanine metabolism; Propanoate metabolism
